One subsystem of Staphylococcus_intermedius_ATCC_27335 (opencobra/cobratoolbox), a genome-scale metabolic model of Staphylococcus intermedius: 3 reactions and 1 gene.

reaction | equation | compartment | EC | gene rule | PMID
5-Hydroxy-L-tryptophan decarboxy-lyase | H+ + 5-hydroxy-L-tryptophan -> CO2 + serotonin(1+) | cytosol | 4.1.1.28 | g.31991.CDS.534 | -
5-Hydroxykynurenamine decarboxy-lyase | H+ + 5-hydroxykynurenine -> CO2 + 5-Hydroxykynurenamine | cytosol | 4.1.1.28 | g.31991.CDS.534 | -
L-Tryptophan decarboxy-lyase | H+ + L-tryptophan -> CO2 + tryptaminium | cytosol | 4.1.1.28 | g.31991.CDS.534 | -

Subsystem: Tryptophan metabolism